SRR9220793.asm1 (Gibbons-Lab/2021_microbiome_course_data), a genome-scale metabolic model of an organism or community that the file does not name: subsystems with one or two reactions
The model file names no subsystems; reactions are grouped by the subsystem or pathway that their identifiers have in BiGG, VMH, KEGG or MetaCyc, so a group may be only a fragment of its pathway.

Alternate Carbon
- H+ + L-Lactaldehyde + Nicotinamide adenine dinucleotide phosphate - reduced <-> 1,3-Propanediol + Nicotinamide adenine dinucleotide phosphate in the cytosol. 1,3-propanediol dehydrogenase, encoded by k141_100_23.

Pantothenate and CoA biosynthesis
- 2-Dehydropantoate <-> 3-Methyl-2-oxobutanoate + Formaldehyde in the cytosol. 2-dehydropantoate formaldehyde-lyase (3-methyl-2-oxobutanoate-forming) (EC 2.1.2.11, 4.1.2.12), encoded by k141_250_2.
- Beta-Alanine + ATP + (R)-Pantoate -> AMP + H+ + (R)-Pantothenate + Diphosphate in the cytosol. Pantoate---beta-alanine ligase (EC 6.3.2.1), encoded by k141_250_3.

Ubiquinone and other terpenoid-quinone biosynthesis
- 2-Oxoglutarate + H+ + Isochorismate <-> 2-Succinyl-6-hydroxy-2,4-cyclohexadiene-1-carboxylate + CO2 + Pyruvate in the cytosol. 2 succinyl 6 hydroxy 2 4 cyclohexadiene 1 carboxylate synthase (EC 2.2.1.9, 2.5.1.64, 4.1.1.71, 4.1.3.-, 4.2.99.20), encoded by k141_106_80.
- All-trans-Heptaprenyl diphosphate + Isopentenyl diphosphate -> All-trans-Octaprenyl diphosphate + Diphosphate in the cytosol. R05611, encoded by k141_75_36.

Alanine, aspartate and glutamate metabolism
- 2-Oxoglutarate + Beta-Alanine <-> L-Glutamate + Malonate semialdehyde in the cytosol. 3-Aminopropanoate 2-oxoglutarate aminotransferase, encoded by k141_11_53 or k141_47_5.

Aromatic Compounds Degradation, B Ketoadipate pathway
- 3-Oxoadipate + Succinyl-CoA -> 3-Oxoadipyl-CoA + Succinate in the cytosol. 3-oxoadipate CoA-transferase (EC 2.8.3.6), encoded by k141_106_31 and k141_106_32.

Benzoate degradation
- Coenzyme A + 3-Oxoadipyl-CoA -> Acetyl-CoA + Succinyl-CoA in the cytosol. 3-oxoadipyl-CoA thiolase (EC 2.3.1.16, 2.3.1.174), encoded by k141_103_90 or k141_263_29.

Urea cycle and metabolism of amino groups
- 4-Aminobutanal + H2O + Nicotinamide adenine dinucleotide phosphate <-> 4-Aminobutanoate + 2 H+ + Nicotinamide adenine dinucleotide phosphate - reduced in the cytosol. 4-Aminobutyraldehyde:NAD+ oxidoreductase (EC 1.2.1.3), encoded by k141_234_13.

Cofactor and Prosthetic Group Biosynthesis, Thiamine Metabolism
- 4-Hydroxy-benzyl alcohol + Nicotinamide adenine dinucleotide <-> 4-Hydroxybenzaldehyde + H+ + Nicotinamide adenine dinucleotide - reduced in the cytosol. 4 hydroxy benzyl alcohol dehydrogenase, no gene assigned.

PHB byosynthesis
- Acetoacetyl-CoA + H+ + Nicotinamide adenine dinucleotide phosphate - reduced <-> (R)-3-Hydroxybutyryl-CoA + Nicotinamide adenine dinucleotide phosphate in the cytosol. Acetoacetyl CoA reductase (EC 1.1.1.36), encoded by k141_216_4.

Aminosugars metabolism
- N-Acetyl-D-glucosamine 6-phosphate <-> N-Acetyl-D-glucosamine 1-phosphate in the cytosol. Phosphoacetylglucosamine mutase (EC 5.4.2.3), encoded by k141_75_47.

Amino acid metabolism: Valine, Leucine and Isoleucine biosynthesis
- 2-(alpha-Hydroxyethyl)thiamine diphosphate + Pyruvate -> (S)-2-Acetolactate + Thiamine diphosphate in the cytosol. Acetolactate synthase (step 2), encoded by k141_250_23 or k141_265_33 or k141_265_34.

Alternate Carbon, Butanediol Metabolism
- R Acetoin + Coenzyme A + Nicotinamide adenine dinucleotide -> Acetaldehyde + Acetyl-CoA + H+ + Nicotinamide adenine dinucleotide - reduced in the cytosol. Acetoin dehydrogenase, encoded by k141_239_40 or k141_250_21.

Vitamins & Cofactor Biosynthesis
- Adenosyl cobinamide + H2O <-> Adenosyl-cobyric acid + 1-Aminopropan-2-ol in the cytosol. MNXR85327 (EC 3.5.1.90), no gene assigned.

Thiamine metabolism
- 5-amino-1-(5-phospho-D-ribosyl)imidazole + 2 H+ -> 4-Amino-5-hydroxymethyl-2-methylpyrimidine + Glycolaldehyde + Phosphate in the cytosol. 4 amino 5 hydroxymethyl 2 methylpyrimidine synthetase, encoded by k141_153_15.
- L-Cysteine + 1-deoxy-D-xylulose + Oxidized ferredoxin + L-Tyrosine -> 4-Hydroxy-benzyl alcohol + 4-Methyl-5-(2-hydroxyethyl)-thiazole + CO2 + Reduced ferredoxin + H2O + 2 H+ + Ammonium + Pyruvate in the cytosol. Thiazole synthesis from xylulose, encoded by k141_153_11.

Coenzymes and prosthetic groups
- 5-amino-1-(5-phospho-D-ribosyl)imidazole + H2O -> 4-Amino-5-hydroxymethyl-2-methylpyrimidine + Glycolaldehyde + 0.5 O2 + Phosphate in the cytosol. 4 amino 5 hydroxymethyl 2 methylpyrimidine synthetase, encoded by k141_153_15.
- Dethiobiotin + 2 Sulfur -> Biotin + Hydrogen sulfide in the cytosol. Biotin synthase (EC 2.8.1.6), encoded by k141_251_27.

IMP Biosynthesis
- 5-amino-1-(5-phospho-D-ribosyl)imidazole + CO2 <-> 5-amino-1-(5-phospho-D-ribosyl)imidazole-4-carboxylate + H+ in the cytosol. Phosphoribosylaminoimidazole carboxylase (EC 4.1.1.21), encoded by k141_81_10 or (k141_81_10 and k141_81_11).

Stickland Reaction
- (S)-3-Methyl-2-oxopentanoate + L-Glutamate <-> 2-Oxoglutarate + L-Isoleucine in the cytosol. Branched-chain-amino-acid transaminase, encoded by k141_103_6.
- 2-Oxoglutarate + D-Alanine <-> D-Glutamate + Pyruvate in the cytosol. D-alanine transaminase (EC 2.6.1.21), encoded by k141_103_6 or k141_53_80.

Ubiquinone Biosynthesis
- 2-Demethylmenaquinone 8 + S-Adenosyl-L-methionine + H+ -> S-Adenosyl-L-homocysteine + Menaquinol 8 in the cytosol. S-adenosylmethione:2-demthylmenaquinone methyltransferase (menaquinone 8), encoded by k141_103_80.

beta-Alanine metabolism
- L-Carnosine + H2O -> Beta-Alanine + L-Histidine in the cytosol. Nalpha-(beta-alanyl)-L-histidine hydrolase IR, encoded by k141_240_24.
- Beta-Alanine + Pyruvate <-> L-Alanine + Malonate semialdehyde in the cytosol. B alanine pyruvate aminotransferase (EC 2.6.1.18), encoded by k141_251_26.

Cofactor and Prosthetic Group Biosynthesis, Pantothenate and CoA Biosynthesis
- ATP + H+ + Pantetheine 4'-phosphate -> Dephospho-CoA + Diphosphate in the cytosol. ATP:pantetheine-4'-phosphate adenylyltransferase (EC 2.7.7.3), encoded by k141_199_32.

Urea cycle/amino group metabolism
- L-Arginine + H2O -> Ornithine + Urea in the cytosol. Arginase (EC 3.5.3.1), encoded by k141_26_34.

ARG transport
- L-Arginine [extracellular space] + Ornithine [cytosol] <-> L-Arginine [cytosol] + Ornithine [extracellular space]. Arginine/ornithine antiporter, encoded by k141_126_7.

Alternate Carbon and Nitrogen source, Ectoine Metabolism
- L-2,4-Diaminobutanoate + 2-Oxoglutarate + H+ <-> L-Aspartate 4-semialdehyde + L-Glutamate in the cytosol. DABA aminotransferase, encoded by k141_11_53.
- L-Aspartate 4-semialdehyde + H2O + Nicotinamide adenine dinucleotide phosphate -> L-Aspartate + 2 H+ + Nicotinamide adenine dinucleotide phosphate - reduced in the cytosol. L aspartate semialdehyde dehydrogenase  NADP, encoded by k141_47_4.

ROS Detoxification
- 2 Hydrogen peroxide -> 2 H2O + O2 in the cytosol. Catalase (EC 1.11.1.21, 1.11.1.6), encoded by k141_53_40 or k141_7_48.
- 2 H+ + 2 Superoxide anion -> Hydrogen peroxide + O2 in the cytosol. Superoxide dismutase (EC 1.15.1.1), encoded by k141_218_39 or k141_7_9.

Glycerolipid Synthesis
- CDP-Diacylglycerol Hp specific + H2O -> CMP + 2 H+ + Phosphatidic acid Hp specific in the cytosol. CDAPPA HP (EC 3.6.1.26), encoded by k141_7_20.
- CTP + H+ + Phosphatidic acid Hp specific <-> CDP-Diacylglycerol Hp specific + Diphosphate in the cytosol. DASYN HP (EC 2.7.7.41), encoded by k141_39_41.

Other Amino Acid Metabolism
- Choline + Nicotinamide adenine dinucleotide -> Betaine aldehyde + H+ + Nicotinamide adenine dinucleotide - reduced in the cytosol. Choline dehydrogenase (EC 1.1.1.1), encoded by k141_20_47 or k141_234_11.
- H+ + Ammonium hydroxide <-> H2O + Ammonium in the cytosol. NH4OH dissociation, no gene assigned.

Other function
- Choline + Flavin adenine dinucleotide oxidized -> Betaine aldehyde + Flavin adenine dinucleotide reduced in the cytosol. Choline dehydrogenase  FAD dependent (EC 1.1.99.1), encoded by k141_185_168.

Carbon metabolism
- Carbon monoxide + 2 Oxidized ferredoxin + H2O <-> CO2 + 2 Reduced ferredoxin + 2 H+ in the cytosol. MNXR26399, encoded by k141_233_5 and k141_233_7.

Sulfite metabolism
- Hydrogen cyanide + Thiosulfate -> H+ + Sulfite + Thiocyanate in the cytosol. Cyanide sulfurtransferase (EC 2.8.1.1), encoded by k141_108_68 or k141_185_82 or k141_47_11 or k141_53_66.
- Mercaptopyruvate + Sulfite -> Pyruvate + Thiosulfate in the cytosol. 3-Mercaptopyruvate:Cyanide Sulfurtransferase, encoded by k141_53_66.

UTP/CTP de novo Synthesis
- (S)-Dihydroorotate + Menaquinone 6 -> Menaquinol 6 + Orotate in the cytosol. DHORD3 (EC 1.3.3.1), encoded by k141_206_181.

Alternate Carbon, Ascorbate and Aldarate Metabolism
- 2,5-diketo-D-gluconate + H+ + Nicotinamide adenine dinucleotide phosphate - reduced -> 2-Dehydro-D-gluconate + Nicotinamide adenine dinucleotide phosphate in the cytosol. 2 5 diketo D gluconate reductase, encoded by k141_212_6.

Pyrimidine catabolism
- 5,6-dihydrouracil + Nicotinamide adenine dinucleotide phosphate <-> H+ + Nicotinamide adenine dinucleotide phosphate - reduced + Uracil in the cytosol. Dihydrouracil dehydrogenase (NADP) (EC 1.3.1.2), encoded by k141_183_14 or (k141_183_14 and k141_75_10).

Methionine Salvage
- 2,3-diketo-5-methylthio-1-phosphopentane + H2O -> 1,2-Dihydroxy-5-(methylthio)pent-1-en-3-one + Phosphate in the cytosol. Enolase-phosphatase E1 (EC 3.1.3.77), no gene assigned.

Methane metabolism
- Formate + Nicotinamide adenine dinucleotide -> CO2 + Nicotinamide adenine dinucleotide - reduced in the cytosol. Formate dehydrogenase (EC 1.2.1.2), encoded by k141_108_30 or k141_126_24 or k141_146_39 or k141_46_125 or k141_53_9 or k141_99_1 or (k141_194_7 and k141_99_1) or (k141_194_10 and k141_194_11 and k141_194_12 and k141_194_9).

Photosynthesis
- 2 Reduced ferredoxin + H+ + Nicotinamide adenine dinucleotide phosphate <-> 2 Oxidized ferredoxin + Nicotinamide adenine dinucleotide phosphate - reduced in the cytosol. Ferredoxin---NADP+ reductase (EC 1.18.1.2), encoded by k141_239_38 or (k141_206_179 and k141_239_38).

Cholesterol metabolism
- Farnesyl diphosphate + Isopentenyl diphosphate -> Geranylgeranyl diphosphate + Diphosphate in the cytosol. Farnesyltranstransferase (EC 2.5.1.29), encoded by k141_39_39 or k141_75_36 or k141_79_26.

Putative Transporters
- D-Glucarate [extracellular space] + H+ [extracellular space] -> D-Glucarate [cytosol] + H+ [cytosol]. D-glucarate transport via proton symport, reversible, encoded by k141_263_87.
- 4-Aminobutanoate [cytosol] + L-Glutamate [extracellular space] <-> 4-Aminobutanoate [extracellular space] + L-Glutamate [cytosol]. 4-aminobutyrate/glutamate antiport, encoded by k141_45_2.

Glucan Metabolism
- Beta-1,3/1,4-glucan (Barley, n=4, Glc beta1->3,4 Glc) + 3 H2O -> 4 D-Glucose in the cytosol. Glucan hydrolysis by beta-1,4- and beta-1,3 glucosidase, encoded by k141_78_17.
- Beta-1,3/1,4-glucan (Barley, n=6, Glc beta1->3,4 Glc) + 5 H2O -> 6 D-Glucose in the cytosol. Glucan hydrolysis by beta-1,4- and beta-1,3 glucosidase, encoded by k141_78_17.

Calvin cycle/Pentose phosphate pathway
- (R)-S-Lactoylglutathione <-> Reduced glutathione + Methylglyoxal in the cytosol. Glyoxalase I; Ni-dependent (EC 4.4.1.5), encoded by k141_218_44.

Hydrogen production
- H+ + Nicotinamide adenine dinucleotide phosphate - reduced <-> Hydrogen + Nicotinamide adenine dinucleotide phosphate in the cytosol. Bidirectional [NiFe] Hydrogenase (EC 1.12.1.3, 1.12.1.5), encoded by k141_106_96 and k141_206_154.

Phenylacetyl-CoA pathway
- (3S)-3-Hydroxyadipyl-CoA -> Hydrogen + 3-Oxoadipyl-CoA in the cytosol. 3-hydroxyadipyl-CoA dehydrogenase, encoded by k141_87_5.

Teichoic acid biosynthesis
- All trans Hexaprenyl diphosphate + Isopentenyl diphosphate -> All-trans-Heptaprenyl diphosphate + Diphosphate in the cytosol. Trans-hexaprenyltranstransferase (EC 2.5.1.-), encoded by k141_75_36.

Tyrosine metabolism
- 2-Hydroxyhepta-2-4-dienedioate <-> 2-Oxohept-3-ene-1,7-dioate in the cytosol. 2-hydroxyhepta-2,4-diene-1,7-dioate isomerase, encoded by k141_23_11.
- 2-Oxohept-3-ene-1,7-dioate + H2O -> 2,4-Dihydroxyhept-2-enedioate in the cytosol. 2-oxo-hept-3-ene-1,7-dioate hydratase (EC 4.2.1.-), encoded by k141_237_9.

Transport of unknown mechanism
- Isobutanol [cytosol] -> Isobutanol [extracellular space]. IBTOLt, no gene assigned.
- Phosphate [cytosol] -> Phosphate [extracellular space]. Inorganic phosphate exchange, diffusion, encoded by k141_100_2.

Citrate cycle (TCA cycle)
- Isocitrate + Nicotinamide adenine dinucleotide <-> 2-Oxoglutarate + CO2 + Nicotinamide adenine dinucleotide - reduced in the cytosol. Isocitrate dehydrogenase (NAD) (EC 1.1.1.286, 1.1.1.41), encoded by k141_206_5.

Fatty acid elongation
- Acetyl-CoA + 20 H+ + 7 Malonyl CoA + 14 Nicotinamide adenine dinucleotide phosphate - reduced -> 7 CO2 + 8 Coenzyme A + 6 H2O + Hexadecanoate (n-C16:0) + 14 Nicotinamide adenine dinucleotide phosphate in the cytosol. B-ketoacyl synthetase (palmitate, n-C16:0) (EC 2.3.1.41, 2.3.1.85), encoded by k141_20_13 or (k141_206_50 and k141_206_54) or (k141_11_35 and k141_206_50 and k141_206_52 and k141_206_53) or (k141_206_50 and k141_206_52 and k141_206_53 and k141_206_54 and k141_218_78 and k141_39_46).

Laminarine Metabolism
- H2O + Laminaribiose -> 2 D-Glucose in the cytosol. Laminaribiase, encoded by k141_78_17.

Cofactor and Prosthetic Group Biosynthesis, Terpenoid backbone biosynthesis
- 2-C-methyl-D-erythritol 4-phosphate + CTP + H+ -> 4-(cytidine 5'-diphospho)-2-C-methyl-D-erythritol + Diphosphate in the cytosol. 2-C-methyl-D-erythritol 4-phosphate cytidylyltransferase, encoded by k141_47_94.

Inositol phosphate metabolism
- D-Glucose 6-phosphate -> 1D-myo-Inositol 1-phosphate in the cytosol. Myo Inositol 1 phosphate synthase (EC 5.5.1.4), encoded by k141_134_3.

1 2 Propanediol Catabolism
- Coenzyme A + Nicotinamide adenine dinucleotide + Propanal -> H+ + Nicotinamide adenine dinucleotide - reduced + Propanoyl-CoA in the cytosol. Methylmalonate-semialdehyde dehydrogenase (propanol) (EC 1.2.1.87), encoded by k141_114_12 or k141_236_43 or k141_237_10.

Inositol Metabolism
- Coenzyme A + Malonate semialdehyde + Nicotinamide adenine dinucleotide -> Acetyl-CoA + CO2 + Nicotinamide adenine dinucleotide - reduced in the cytosol. Methylmalonate-semialdehyde dehydrogenase (malonic semialdehyde) (EC 1.2.1.18, 1.2.1.27), encoded by k141_114_12 or k141_236_43.

Mannitol Metabolism
- D-Mannitol + Nicotinamide adenine dinucleotide -> D-Fructose + H+ + Nicotinamide adenine dinucleotide - reduced in the cytosol. Mannitol dehydrogenase (fructose) (EC 1.1.1.11, 1.1.1.67), encoded by k141_138_54.
- D-Mannitol + Nicotinamide adenine dinucleotide <-> H+ + D-Mannose + Nicotinamide adenine dinucleotide - reduced in the cytosol. Mannitol dehydrogenase (EC 1.1.1.255), encoded by k141_138_54.

Cofactor biosynthesis: Folate biosynthesis
- 2 H+ + 5,10-Methylenetetrahydrofolate + Nicotinamide adenine dinucleotide phosphate - reduced -> 5-Methyltetrahydrofolate + Nicotinamide adenine dinucleotide phosphate in the cytosol. 5, 10 methylenetetrahydrofolate reductase NADPH (EC 1.5.1.20), encoded by k141_89_10.

Nitrite metabolism
- Reduced ferredoxin + 2 H+ + Nitrate -> Oxidized ferredoxin + H2O + Nitrite in the cytosol. NAR_syn_2, encoded by k141_126_24.
- Nitrate + Reduced thioredoxin -> H2O + Nitrite + Oxidized thioredoxin in the cytosol. NTRARz, encoded by k141_182_22.

Other
- H+ + Ammonia <-> Ammonium in the cytosol. Ammomnium proton dissociation, spontaneous (no gene).

NO3 transport
- Nitrate [extracellular space] <-> Nitrate [cytosol]. Nitrate transport, extracellular, encoded by k141_106_42 or k141_106_61.

Biomass and maintenance functions
- ATP + H2O -> ADP + H+ + Phosphate in the cytosol. Nucleoside-triphosphatase (ATP) (EC 3.6.1.15, 3.6.1.3, 3.6.1.5, 3.6.1.8, 3.6.3.1, 3.6.3.10, 3.6.3.11, 3.6.3.12, 3.6.3.14, 3.6.3.15, 3.6.3.16, 3.6.3.17, 3.6.3.18, 3.6.3.19, 3.6.3.2, 3.6.3.20, 3.6.3.21, 3.6.3.22, 3.6.3.23, 3.6.3.24, 3.6.3.25, 3.6.3.26, 3.6.3.27, 3.6.3.28, 3.6.3.29, 3.6.3.3, 3.6.3.30, 3.6.3.31, 3.6.3.32, 3.6.3.33, 3.6.3.34, 3.6.3.35, 3.6.3.36, 3.6.3.37, 3.6.3.38, 3.6.3.39, 3.6.3.4, 3.6.3.40, 3.6.3.41, 3.6.3.42, 3.6.3.43, 3.6.3.44, 3.6.3.46, 3.6.3.47, 3.6.3.48, 3.6.3.49, 3.6.3.5, 3.6.3.50, 3.6.3.51, 3.6.3.52, 3.6.3.53, 3.6.3.54, 3.6.3.6, 3.6.3.7, 3.6.3.8, 3.6.3.9, 3.6.4.1, 3.6.4.10, 3.6.4.11, 3.6.4.12, 3.6.4.13, 3.6.4.2, 3.6.4.3, 3.6.4.4, 3.6.4.5, 3.6.4.6, 3.6.4.7, 3.6.4.8, 3.6.4.9), encoded by k141_265_101 or k141_46_40.
- ATP + H2O -> ADP + H+ + Phosphate in the cytosol. ATP maintenance requirement (EC 3.6.1.15, 3.6.1.3, 3.6.1.5), no gene assigned.

Tryptophan metabolism
- 2 Oxoadipate + Coenzyme A + Nicotinamide adenine dinucleotide -> CO2 + Glutaryl-CoA mitochondria + Nicotinamide adenine dinucleotide - reduced in the cytosol. ODH2E, encoded by k141_43_7.
- 2-Oxoglutarate + L-Tryptophan <-> L-Glutamate + Indolepyruvate in the cytosol. Tryptophan transaminase (EC 2.6.1.27), encoded by k141_106_103 or k141_157_4 or k141_182_27 or k141_63_19.

Porphyrin and chlorophyll metabolism
- Dihydrosirohydrochlorin + Nicotinamide adenine dinucleotide phosphate -> H+ + Nicotinamide adenine dinucleotide phosphate - reduced + Sirohydrochlorin in the cytosol. PC2DHG, encoded by k141_185_31.

Gluconeogenesis
- H+ + Lipoamide + Pyruvate -> S-Acetyldihydrolipoamide + CO2 in the cytosol. Pyruvate dehydrogenase (lipoamide) (EC 1.2.4.1), encoded by k141_250_23 or (k141_250_23 and k141_43_8) or (k141_186_3 and k141_250_23 and k141_43_8).
- S-Acetyldihydrolipoamide + Coenzyme A <-> Acetyl-CoA + Dihydrolipoamide in the cytosol. Pyruvate dehydrogenase (dihydrolipoamide) reversible (EC 2.3.1.12, 2.3.1.168), encoded by k141_250_22 or k141_43_8.

Phenylalanine metabolism
- H2O + O2 + Phenethylamine -> Hydrogen peroxide + Ammonium + Phenylacetaldehyde in the cytosol. Phenethylamine oxidase (EC 1.4.3.21, 1.4.3.22, 1.4.3.4, 1.4.3.6), no gene assigned.
- Flavin adenine dinucleotide oxidized + H2O + D-phenylalanine + 2 H+ -> Flavin adenine dinucleotide reduced + Ammonium + Phenylpyruvate in the cytosol. D Amino acid dehydrogenase  phe D, encoded by k141_23_21.

Aromatic Compounds Degradation, Phenylacetyl CoA Catabolom
- H2O + Phenethylamine + Pyrroloquinoline-quinone -> Ammonium + Phenylacetaldehyde + Reduced pyrroloquinoline-quinone in the periplasm. Phenethylamine pqq  oxidoreductase  deaminating, no gene assigned.

Pyruvate metabolism/TCA Reactions
- Bicarbonate + Phosphoenolpyruvate -> Oxaloacetate + Phosphate in the cytosol. Phosphoenolpyruvate carboxylase, encoded by k141_7_61.

Glyoxylate Biosynthesis
- L 1 Pyrroline 3 hydroxy 5 carboxylate + H2O + H+ <-> L 4 Hydroxyglutamate semialdehyde in the cytosol. PHCHGS, no gene assigned.

Aromatic Compounds Degradation, Homogentisate pathway
- O2 + L-Phenylalanine + Tetrahydromonapterin -> Dihydromonapterin + H2O + L-Tyrosine in the cytosol. L Phenylalanine tetrahydrobiopterinoxygen oxidoreductase  Tetrahydromonapterin, no gene assigned.

Phosphonate and phosphate metabolism
- H2O + Nicotinamide adenine dinucleotide + Phosphonate <-> 3 H+ + Nicotinamide adenine dinucleotide - reduced + Phosphate in the cytosol. PHNO, encoded by k141_46_101 or k141_46_102.

CoA Biosynthesis
- D-4'-Phosphopantothenate + ATP + L-Cysteine -> N-((R)-4-Phosphopantothenoyl)-L-cysteine + AMP + H+ + Diphosphate in the cytosol. 4'-Phosphopantothenate:L-cysteine ligase (EC 6.3.2.5), encoded by k141_199_27.

Amino acid metabolism: Proline and Arginine metabolism
- 2-Oxoglutarate + O2 + L-Proline -> Trans 4 Hydroxy L proline + CO2 + Succinate in the cytosol. Prolyl 4-hydroxylase (EC 1.14.11.2), no gene assigned.

Translation
- Alpha-D-Ribose 5-phosphate + Uracil -> H2O + Pseudouridine 5 phosphate in the cytosol. Pseudouridylate synthase, encoded by k141_206_59 or k141_80_2.

Vitamin B6 metabolism
- H+ + Nicotinamide adenine dinucleotide phosphate - reduced + Pyridoxal -> Nicotinamide adenine dinucleotide phosphate + Pyridoxine in the cytosol. Pyridoxine:NADP+ 4-oxidoreductase (EC 1.1.1.65), encoded by k141_53_79 or k141_79_28.

Raffinose Metabolism
- H2O + Raffinose -> D-Fructose + Melibiose in the cytosol. Raffinose hydrolyzing enzyme (EC 3.2.1.26), no gene assigned.

siderophore biosynthesis
- Isochorismate -> Pyruvate + Salicylate in the cytosol. Salicylate synthase (EC 4.2.99.21), encoded by k141_20_6.

superoxide radicals degradation
- 2 H+ + 2 Superoxide anion -> Hydrogen peroxide + O2 in the periplasm. Superoxide dismutase (EC 1.15.1.1), encoded by k141_218_49.

FUM transport
- Fumarate [extracellular space] + Succinate [cytosol] <-> Fumarate [cytosol] + Succinate [extracellular space]. Succinate:fumarate antiporter, encoded by k141_46_63.

Sulfur Cysteine and methionine metabolism
- 6 Reduced ferredoxin + 8 H+ + Sulfite -> 6 Oxidized ferredoxin + 3 H2O + Hydrogen sulfide in the cytosol. Ferredoxin-sulfite reductase (EC 1.8.7.1), encoded by k141_47_111.

Aminosugar metabolism
- H2O + UDP-N-acetyl-D-glucosamine <-> N-Acetyl-D-mannosamine + H+ + UDP in the cytosol. UDP-N-acetyl-D-glucosamine 2-epimerase (Hydrolysis) (EC 3.2.1.183, 5.1.3.14, 5.1.3.7), encoded by k141_103_21 or k141_178_52 or k141_178_57.
- UDP-N-acetyl-D-glucosamine <-> UDP-N-acetyl-D-galactosamine in the cytosol. UDP-N-acetylglucosamine 4-epimerase (EC 5.1.3.2, 5.1.3.7), encoded by k141_178_52 or k141_251_10.

UREA CYCLE
- H2O + 2 H+ + Urea -> CO2 + 2 Ammonium in the cytosol. Urease (EC 3.5.1.5), encoded by k141_47_68.